Citric Acid Cycle in an organism or community that the file does not name
Subsystem of bsubtilis-GEM (hollowjellyfish0405/GEM-Analysis-gapseq-AlphaGEM-Zebrafish), a genome-scale metabolic model of an organism or community that the file does not name. It holds 10 reactions and 16 genes.
The model file names no subsystems; reactions are grouped by the subsystem or pathway that their identifiers have in BiGG, VMH, KEGG or MetaCyc, so a group may be only a fragment of its pathway.

1. fumarase, EC 4.2.1.2
   H2O + Fumarate ⇌ L-Malate  (cytoplasm)
   Genes: P26899 or P07343

2. malate dehydrogenase, EC 1.1.1.299, 1.1.1.37
   L-Malate + NAD+ ⇌ Oxaloacetate + H+ + NADH  (cytoplasm)
   Genes: P13714 or P49814

3. citrate synthase, EC 2.3.3.1, 2.3.3.16, 2.3.3.3
   H2O + Oxaloacetate + Acetyl-CoA → Citrate + H+ + CoA  (cytoplasm)
   Genes: P45858 or P39120

4. aconitase (half-reaction A, Citrate hydro-lyase)
   Citrate ⇌ acon__C + H2O  (cytoplasm)
   Genes: P09339 or P80858

5. aconitase (half-reaction B, Isocitrate hydro-lyase), EC 4.2.1.3
   acon__C + H2O ⇌ Isocitrate  (cytoplasm)
   Genes: P09339 or P80858

6. isocitrate dehydrogenase (NADP), EC 1.1.1.42
   NADP+ + Isocitrate ⇌ CO2 + 2-Oxoglutarate + NADPH  (cytoplasm)
   Genes: P39126

7. 2-Oxoglutarate dehydrogenase, EC 1.2.1.52, 1.2.4.2, 1.8.1.4
   2-Oxoglutarate + CoA + NAD+ → CO2 + Succinyl-CoA + NADH  (cytoplasm)
   Genes: (P16263 and P21880 and P23129) or (P16263 and P54533 and P23129)

8. succinyl-CoA synthetase (ADP-forming)
   Succinate + ATP + CoA ⇌ Phosphate + ADP + Succinyl-CoA  (cytoplasm)
   Genes: P80865 and P80886

9. Malate dehydrogenase (menaquinone 8 as acceptor)
   L-Malate + Menaquinone 8 → Oxaloacetate + Menaquinol 8  (cytoplasm)
   Genes: O31616

10. Malate dehydrogenase (ubiquinone 8 as acceptor)
   L-Malate + Ubiquinone-8 → Oxaloacetate + Ubiquinol-8  (cytoplasm)
   Genes: O31616

Genes: P45858, P39120, P39126, P13714, P49814, P26899, P07343, P16263, P21880, P23129, P54533, O31616, P80865, P80886, P09339, P80858